Pathway: Pyrimidine metabolism - Faecalibacterium duncaniae JCM 31915
KEGG pathway fdu00240
Organism: Faecalibacterium duncaniae JCM 31915 (Prokaryotes > Bacteria > Clostridia > Faecalibacterium)
Projected from a reference pathway through KEGG orthologs, so not all of it need apply to this organism.
Class: Metabolism > Nucleotide metabolism

De novo pyrimidine biosynthesis, glutamine (+ PRPP) => UMP (module M00051, complete in this genome):
(1) L-Glutamine => Carbamoyl phosphate. 2 ATP + L-Glutamine + HCO3- + H2O <=> 2 ADP + Orthophosphate + L-Glutamate + Carbamoyl phosphate (R00575, EC 6.3.5.5). Catalysed by carbamoyl-phosphate synthase large subunit: carB (GXM22_02825); carbamoyl-phosphate synthase small subunit: carA (GXM22_02820).
(2) Carbamoyl phosphate => N-Carbamoyl-L-aspartate. Carbamoyl phosphate + L-Aspartate <=> Orthophosphate + N-Carbamoyl-L-aspartate (R01397, EC 2.1.3.2). Catalysed by aspartate carbamoyltransferase catalytic subunit: pyrB (GXM22_08120); aspartate carbamoyltransferase regulatory subunit: GXM22_08125.
(3) N-Carbamoyl-L-aspartate <=> (S)-Dihydroorotate. (S)-Dihydroorotate + H2O <=> N-Carbamoyl-L-aspartate (R01993, EC 3.5.2.3). Catalysed by dihydroorotase: GXM22_02795.
(4) (S)-Dihydroorotate <=> Orotate. (S)-Dihydroorotate + NAD+ <=> Orotate + H+ + NADH (R01869, EC 1.3.1.14). Catalysed by dihydroorotate dehydrogenase electron transfer subunit: GXM22_02805; dihydroorotate dehydrogenase (NAD+) catalytic subunit: GXM22_02810.
(5) Orotate + 5-Phospho-alpha-D-ribose 1-diphosphate <=> Orotidine 5'-phosphate. Orotidine 5'-phosphate + Diphosphate <=> Orotate + 5-Phospho-alpha-D-ribose 1-diphosphate (R01870, EC 2.4.2.10). Catalysed by orotate phosphoribosyltransferase: GXM22_02220, GXM22_02815.
(6) Orotidine 5'-phosphate => UMP. Orotidine 5'-phosphate <=> UMP + CO2 (R00965, EC 4.1.1.23). Catalysed by orotidine-5'-phosphate decarboxylase: pyrF (GXM22_02800).

Pyrimidine ribonucleotide biosynthesis, UMP => UDP/UTP,CDP/CTP (module M00052, partly present):
(1) UMP <=> UDP. ATP + UMP <=> ADP + UDP (R00158, EC 2.7.4.22). Catalysed by uridylate kinase: GXM22_06220.
(2) UDP <=> UTP. Reaction R00156. No gene is listed for this step.
(3) UTP => CTP. ATP + UTP + Ammonia <=> ADP + Orthophosphate + CTP (R00571, EC 6.3.4.2). Catalysed by CTP synthase: GXM22_08250. Alternatively: ATP + UTP + L-Glutamine + H2O <=> ADP + Orthophosphate + CTP + L-Glutamate (R00573, EC 6.3.4.2). Catalysed by CTP synthase: GXM22_08250.
(4) CTP <=> CDP. Reaction R00570. No gene is listed for this step.

Pyrimidine deoxyribonucleotide biosynthesis, UDP => dTTP (module M00938, partly present):
(1) UDP => dUDP. Reaction R02018. No gene is listed for this step.
(2) dUDP <=> dUTP. Reaction R02331. No gene is listed for this step.
(3) dUTP => dUMP. dUTP + H2O <=> dUMP + Diphosphate (R02100, EC 3.6.1.23). Catalysed by dUTP diphosphatase: dut (GXM22_05420).
(4) dUMP => dTMP. 5,10-Methylenetetrahydrofolate + dUMP + NADPH + H+ <=> Tetrahydrofolate + dTMP + NADP+ (R06613, EC 2.1.1.148). Catalysed by thymidylate synthase (FAD): GXM22_08950.
(5) dTMP => dTDP. ATP + dTMP <=> ADP + dTDP (R02094, EC 2.7.4.9). Catalysed by dTMP kinase: GXM22_08945.
(6) dTDP <=> dTTP. Reaction R02093. No gene is listed for this step.

Further reactions:
* Uracil => UMP. UMP + Diphosphate <=> Uracil + 5-Phospho-alpha-D-ribose 1-diphosphate (R00966, EC 2.4.2.9). Catalysed by uracil phosphoribosyltransferase: upp (GXM22_11455).
* UMP => Uridine. UMP + H2O <=> Uridine + Orthophosphate (R00963, EC 3.1.3.5). Catalysed by 5'-nucleotidase / UDP-sugar diphosphatase: GXM22_06780, GXM22_12465.
* Uridine => UMP. ATP + Uridine <=> ADP + UMP (R00964, EC 2.7.1.48). Catalysed by uridine kinase: udk (GXM22_13560), GXM22_05010.
* Uridine => UMP. UTP + Uridine <=> UDP + UMP (R00967). Catalysed by uridine kinase: udk, GXM22_05010.
* Uridine => UMP. GTP + Uridine <=> GDP + UMP (R00968, EC 2.7.1.48). Catalysed by uridine kinase: udk, GXM22_05010.
* Uridine => UMP. ITP + Uridine <=> IDP + UMP (R00970). Catalysed by uridine kinase: udk, GXM22_05010.
* Uridine <=> Uracil. Uridine + Orthophosphate <=> Uracil + alpha-D-Ribose 1-phosphate (R01876, EC 2.4.2.2). Catalysed by pyrimidine-nucleoside phosphorylase: GXM22_10735.
* Uridine => UMP. dGTP + Uridine <=> dGDP + UMP (R01880). Catalysed by uridine kinase: udk, GXM22_05010.
* Uridine => UMP. dTTP + Uridine <=> dTDP + UMP (R02097). Catalysed by uridine kinase: udk, GXM22_05010.
* Uridine => UMP. dCTP + Uridine <=> dCDP + UMP (R02327). Catalysed by uridine kinase: udk, GXM22_05010.
* Uridine => UMP. dUTP + Uridine <=> dUDP + UMP (R02332). Catalysed by uridine kinase: udk, GXM22_05010.
* dUMP => dUDP. ATP + dUMP <=> ADP + dUDP (R02098, EC 2.7.4.9). Catalysed by dTMP kinase: GXM22_08945.
* dUMP => Deoxyuridine. dUMP + H2O <=> Deoxyuridine + Orthophosphate (R02102, EC 3.1.3.5). Catalysed by 5'-nucleotidase / UDP-sugar diphosphatase: GXM22_06780, GXM22_12465.
* Deoxyuridine => dUMP. ATP + Deoxyuridine <=> ADP + dUMP (R02099, EC 2.7.1.21). Catalysed by thymidine kinase: GXM22_11960.
* Deoxyuridine <=> Uracil. Deoxyuridine + Orthophosphate <=> Uracil + 2-Deoxy-D-ribose 1-phosphate (R02484, EC 2.4.2.2). Catalysed by pyrimidine-nucleoside phosphorylase: GXM22_10735.
* dTMP => Thymidine. dTMP + H2O <=> Thymidine + Orthophosphate (R01569, EC 3.1.3.5). Catalysed by 5'-nucleotidase / UDP-sugar diphosphatase: GXM22_06780, GXM22_12465.
* Thymidine => dTMP. ATP + Thymidine <=> ADP + dTMP (R01567, EC 2.7.1.21). Catalysed by thymidine kinase: GXM22_11960.
* Thymidine <=> Thymine + 2-Deoxy-D-ribose 1-phosphate. Thymidine + Orthophosphate <=> Thymine + 2-Deoxy-D-ribose 1-phosphate (R01570, EC 2.4.2.2). Catalysed by pyrimidine-nucleoside phosphorylase: GXM22_10735.
* dTTP => dTMP. dTTP + H2O <=> dTMP + Diphosphate (R11323, EC 3.6.1.9, 3.6.1.-). Catalysed by nucleoside triphosphate diphosphatase: GXM22_05020; nucleoside triphosphate pyrophosphatase: GXM22_05425.
* UTP => UMP. UTP + H2O <=> UMP + Diphosphate (R00662, EC 3.6.1.9, 3.6.1.-). Catalysed by nucleoside triphosphate diphosphatase: GXM22_05020; nucleoside triphosphate pyrophosphatase: GXM22_05425.
* UTP => dUTP. UTP + Formate <=> dUTP + CO2 + H2O (R11635, EC 1.1.98.6). Catalysed by ribonucleoside-triphosphate reductase (formate): nrdD (GXM22_13155).
* CTP => CMP. CTP + H2O <=> CMP + Diphosphate (R00515, EC 3.6.1.9, 3.6.1.-). Catalysed by nucleoside triphosphate diphosphatase: GXM22_05020; nucleoside triphosphate pyrophosphatase: GXM22_05425.
* Cytosine <=> Cytidine. Cytidine + Orthophosphate <=> Cytosine + alpha-D-Ribose 1-phosphate (R02296, EC 2.4.2.2). Catalysed by pyrimidine-nucleoside phosphorylase: GXM22_10735.
* Cytidine => CMP. ATP + Cytidine <=> ADP + CMP (R00513, EC 2.7.1.48). Catalysed by uridine kinase: udk, GXM22_05010.
* CMP => Cytidine. CMP + H2O <=> Cytidine + Orthophosphate (R00511, EC 3.1.3.5). Catalysed by 5'-nucleotidase / UDP-sugar diphosphatase: GXM22_06780, GXM22_12465.
* Cytidine => CMP. UTP + Cytidine <=> UDP + CMP (R00516). Catalysed by uridine kinase: udk, GXM22_05010.
* CMP <=> CDP. ATP + CMP <=> ADP + CDP (R00512, EC 2.7.4.25). Catalysed by CMP/dCMP kinase: GXM22_02735.
* dCMP => dUMP. dCMP + H2O <=> dUMP + Ammonia (R01663, EC 3.5.4.12). Catalysed by dCMP deaminase: GXM22_02675.
* dCMP => Deoxycytidine. dCMP + H2O <=> Deoxycytidine + Orthophosphate (R01664, EC 3.1.3.5). Catalysed by 5'-nucleotidase / UDP-sugar diphosphatase: GXM22_06780, GXM22_12465.
* dCMP <=> dCDP. ATP + dCMP <=> ADP + dCDP (R01665, EC 2.7.4.25). Catalysed by CMP/dCMP kinase: GXM22_02735.
* Deoxycytidine => Deoxyuridine. Deoxycytidine + H2O <=> Deoxyuridine + Ammonia (R02485, EC 3.5.4.5). Catalysed by cytidine deaminase: GXM22_10760.
* Cytidine => CMP. GTP + Cytidine <=> GDP + CMP (R00517, EC 2.7.1.48). Catalysed by uridine kinase: udk, GXM22_05010.
* Cytidine => CMP. dATP + Cytidine <=> dADP + CMP (R01548). Catalysed by uridine kinase: udk, GXM22_05010.
* Cytidine => Uridine. Cytidine + H2O <=> Uridine + Ammonia (R01878, EC 3.5.4.5). Catalysed by cytidine deaminase: GXM22_10760.
* Cytidine => CMP. dGTP + Cytidine <=> dGDP + CMP (R02091). Catalysed by uridine kinase: udk, GXM22_05010.
* Cytidine => CMP. dCTP + Cytidine <=> dCDP + CMP (R02371). Catalysed by uridine kinase: udk, GXM22_05010.
* Cytidine => CMP. dUTP + Cytidine <=> dUDP + CMP (R02372). Catalysed by uridine kinase: udk, GXM22_05010.
* CTP => dCTP. CTP + Formate <=> dCTP + CO2 + H2O (R11636, EC 1.1.98.6). Catalysed by ribonucleoside-triphosphate reductase (formate): nrdD.

Modules complete in this genome:
* De novo pyrimidine biosynthesis, glutamine (+ PRPP) => UMP (M00051)
